One subsystem of Fischerella-sp-NIES-3754 (paromita98/RECONSTRUCTION-OF-GENOME-SCALE-METABOLIC-MODEL), a genome-scale metabolic model of an organism or community that the file does not name: 5 reactions and 8 genes.

- H2O + L-Glutamine => NH3 + L-Glutamate in the cytosol. L-Glutamine amidohydrolase (EC 3.5.1.38, 3.5.1.2), encoded by NZ_AP017305_1_1555660_1555043 and NZ_AP017305_1_4160757_4161434.
- H2O + D-Glutamine => NH3 + D-Glutamate in the cytosol. D-Glutamine amidohydrolase (EC 3.5.1.38, 3.5.1.2), encoded by NZ_AP017305_1_1555660_1555043 and NZ_AP017305_1_4160757_4161434.
- ATP + L-Aspartate + tRNA(Asp) <=> PPi + H+ + AMP + L-Aspartyl-tRNA(Asp) in the cytosol. L-Aspartate:tRNA(Asp) ligase (AMP-forming) (EC 6.1.1.23), encoded by NZ_AP017305_1_985827_987587.
- ATP + L-Aspartate + tRNA(Asn) => PPi + H+ + AMP + Asp-tRNA(Asn) in the cytosol. L-Aspartate:tRNAAsn ligase (AMP-forming) (EC 6.1.1.23), encoded by NZ_AP017305_1_985827_987587.
- 2 H2O + ATP + L-Glutamine + Asp-tRNA(Asn) => Phosphate + 2 H+ + ADP + L-Glutamate + L-Asparagine + tRNA(Asn) in the cytosol. asparaginyl-tRNA synthase (glutamine-hydrolysing) (EC 6.3.5.6), encoded by NZ_AP017305_1_2851591_2853063 and (NZ_AP017305_1_3139774_3138332 or NZ_AP017305_1_4007109_4008437 or NZ_AP017305_1_4846421_4845039 or NZ_AP017305_1_804964_806412).

Subsystem: L-asparagine biosynthesis III (tRNA-dependent)